One subsystem of Lactobacillus pontis UMB0683 21837 8 53 1 (ModelSEED/AGORA2_models), a genome-scale metabolic model of Limosilactobacillus pontis: 7 reactions and 11 genes.
The model file names no subsystems; reactions are grouped by the subsystem or pathway that their identifiers have in BiGG, VMH, KEGG or MetaCyc, so a group may be only a fragment of its pathway.

1. D-lactate dehydrogenase, EC 1.1.2.4
   D-lactate + Ubiquinone-8 → Pyruvate + Ubiquinol-8  (cytoplasm)
   Genes: CK797_RS01850 or CK797_RS06555 or CK797_RS06055 or CK797_RS00245
   MetaNetX MNXR69308

2. L-Lactate dehydrogenase (ubiquinone), EC 1.1.2.3
   L-lactate + Ubiquinone-8 → Pyruvate + Ubiquinol-8  (cytoplasm)
   Genes: CK797_RS05750 or CK797_RS00540 or CK797_RS04860 or CK797_RS06585 or CK797_RS01525
   MetaNetX MNXR55668

3. L-Lactate dehydrogenase (menaquinone), EC 1.1.2.3
   L-lactate + Menaquinone 8 → Menaquinol 8 + Pyruvate  (cytoplasm)
   Genes: CK797_RS05750 or CK797_RS00540 or CK797_RS04860 or CK797_RS01525 or CK797_RS06585
   MetaNetX MNXR69304

4. NADH dehydrogenase (menaquinone-8 & 2 protons), EC 1.6.5.3
   3 H+ [cytoplasm] + Menaquinone 8 [cytoplasm] + NADH [cytoplasm] → 2 H+ [extracellular] + Menaquinol 8 [cytoplasm] + NAD+ [cytoplasm]
   Genes: CK797_RS02870
   MetaNetX MNXR69516

5. NADH dehydrogenase (demethylmenaquinone-8 & 2.8 protons), EC 1.6.5.3
   2-Demethylmenaquinone 8 [cytoplasm] + 3.8 H+ [cytoplasm] + NADH [cytoplasm] → 2-Demethylmenaquinol 8 [cytoplasm] + 2.8 H+ [extracellular] + NAD+ [cytoplasm]
   Genes: CK797_RS02870
   MetaNetX MNXR69517

6. fumarate reductase, EC 1.3.99.1
   Fumarate + Ubiquinol-8 → Ubiquinone-8 + Succinate  (cytoplasm)

7. succinate dehydrogenase (irreversible), EC 1.3.5.2
   Ubiquinone-8 + Succinate → Fumarate + Ubiquinol-8  (cytoplasm)
   Genes: unknown genes and CK797_RS04060
   MetaNetX MNXR69008

Subsystem: Oxidative Phosphorylation